Model Exported from COBRA Toolbox (computer-aided-biotech/iMN22HE): Threonine and Lysine Metabolism
Organism: an organism or community that the file does not name
11 reactions and 14 genes.
The model file names no subsystems; reactions are grouped by the subsystem or pathway that their identifiers have in BiGG, VMH, KEGG or MetaCyc, so a group may be only a fragment of its pathway.

1. aspartate kinase irreversible (ASPK), EC 2.7.2.4
   L-Aspartate + ATP ⇌ 4-Phospho-L-aspartate + ADP  (cytosol)
   Genes: G_ANME2D_RS00225 [ANME2D_RS00225] or G_ANME2D_RS06385 [ANME2D_RS06385]

2. aspartate semialdehyde dehydrogenase irreversible (ASAD), EC 1.2.1.11
   4-Phospho-L-aspartate + H+ + NADPH ⇌ L-Aspartate 4-semialdehyde + NADP+ + Phosphate  (cytosol)
   Genes: G_ANME2D_RS15305 [ANME2D_RS15305]

3. dihydrodipicolinate synthase (DHDPS), EC 4.3.3.7
   L-Aspartate 4-semialdehyde + Pyruvate → 2,3-Dihydrodipicolinate + 2 H2O  (cytosol)
   Genes: G_ANME2D_RS04470 [ANME2D_RS04470]

4. dihydrodipicolinate reductase NADPH (DHDPRy), EC 1.17.1.8
   2,3-Dihydrodipicolinate + H+ + NADPH → NADP+ + 2,3,4,5-Tetrahydrodipicolinate  (cytosol)
   Genes: G_ANME2D_RS04475 [ANME2D_RS04475]

5. homoserine dehydrogenase NADPH (HSDy), EC 1.1.1.3
   L-Aspartate 4-semialdehyde + H+ + NADPH → L-Homoserine + NADP+  (cytosol)
   Genes: G_ANME2D_RS08355 [ANME2D_RS08355]

6. homoserine kinase (HSK), EC 2.7.1.39
   ATP + L-Homoserine → ADP + H+ + O-Phospho-L-homoserine  (cytosol)
   Genes: G_ANME2D_RS02910 [ANME2D_RS02910]

7. threonine synthase (THRS), EC 4.2.3.1
   H2O + O-Phospho-L-homoserine ⇌ Phosphate + L-Threonine  (cytosol)
   Genes: G_ANME2D_RS01155 [ANME2D_RS01155] or G_ANME2D_RS01465 [ANME2D_RS01465] or G_ANME2D_RS14500 [ANME2D_RS14500]

8. diaminopimelate epimerase (DAPE), EC 5.1.1.7
   LL-2,6-Diaminoheptanedioate ⇌ meso-2,6-Diaminoheptanedioate  (cytosol)
   Genes: G_ANME2D_RS04840 [ANME2D_RS04840]

9. diaminopimelate decarboxylase (DAPDC), EC 4.1.1.20
   meso-2,6-Diaminoheptanedioate + H+ ⇌ CO2 + L-Lysine  (cytosol)
   Genes: G_ANME2D_RS08500 [ANME2D_RS08500]

10. lysine 2 3 aminomutase (LYSAM), EC 5.4.3.2
   L-Lysine ⇌ (3S)-3,6-Diaminohexanoate  (cytosol)
   Genes: G_ANME2D_RS04960 [ANME2D_RS04960] or G_ANME2D_RS04940 [ANME2D_RS04940]

11. beta lysine acetyltransferase (BLAT), EC 2.3.1.-
   (3S)-3,6-Diaminohexanoate + Acetyl-CoA → CoA + H+ + N-epsilon-acetyl-beta-lysine  (cytosol)

Genes: G_ANME2D_RS15305, G_ANME2D_RS00225, G_ANME2D_RS06385, G_ANME2D_RS08500, G_ANME2D_RS04840, G_ANME2D_RS04475, G_ANME2D_RS04470, G_ANME2D_RS08355, G_ANME2D_RS02910, G_ANME2D_RS04960, G_ANME2D_RS04940, G_ANME2D_RS01155, G_ANME2D_RS01465, G_ANME2D_RS14500